1167628.4 (emmamglass/ProbioticsAndWomensHealth): Fatty acid biosynthesis
Organism: Actinomyces massiliensis 4401292
36 reactions and 18 genes.
The model file names no subsystems; reactions are grouped by the subsystem or pathway that their identifiers have in BiGG, VMH, KEGG or MetaCyc, so a group may be only a fragment of its pathway.
The model names genes by KEGG entries, such as acq:AM609_08535. These are probably homologs, not this organism's own genes.

reaction | equation | compartment | EC | gene rule | PMID
Acyl-Coenzyme A Ligase | CoA + Palmitate + ATP → PPi + AMP + Palmitoyl-CoA + H+ | cytosol | 6.2.1.3 | acq:AM609_08535 or acq:AM609_08540 or actz:CWT12_08360 or actz:CWT12_07850 or actz:CWT12_07845 | -
(3R)-3-Hydroxypalmitoyl-[acyl-carrier-protein]:NADP+ oxidoreductase | R-3-hydroxypalmitoyl-acyl-carrierprotein- + NADP + 2 H+ ⇌ 3-oxohexadecanoyl-acp + NADPH | cytosol | 1.1.1.100, 2.3.1.85, 2.3.1.86 | acq:AM609_09355 or dwd:DSCW_59060 or blr:BRLA_33p000190 or pbv:AR543_00465 or actz:CWT12_05690 or mdx:BTO20_21530 or dwd:DSCW_59070 or bri:FDF13_03635 or asla:NCTC11923_01676 | -
3-oxoacyl-[acyl-carrier-protein] synthase | Myristoyl-ACP + Malonyl-acyl-carrierprotein- ⇌ CO2 + 3-oxohexadecanoyl-acp + ACP | cytosol | 2.3.1.179, 2.3.1.180, 2.3.1.41 | actz:CWT12_05690 or ard:AXF14_09760 or fjo:Fjoh_4313 | -
Acetoacetyl-[Acyl-Carrier Protein] Synthase | Acetyl-ACP + Malonyl-acyl-carrierprotein- ⇌ CO2 + Acetoacetyl-ACP + ACP | cytosol | 2.3.1.179, 2.3.1.180, 2.3.1.41 | actz:CWT12_05690 or ard:AXF14_09760 or fjo:Fjoh_4313 | -
(3R)-3-Hydroxybutanoyl-[acyl-carrier protein]:NADP+ oxidoreductase | (R)-3-Hydroxybutanoyl-[acyl-carrier protein] + NADP ⇌ Acetoacetyl-ACP + NADPH | cytosol | 1.1.1.100, 2.3.1.85, 2.3.1.86 | acq:AM609_09355 or dwd:DSCW_59060 or blr:BRLA_33p000190 or pbv:AR543_00465 or actz:CWT12_05690 or mdx:BTO20_21530 or dwd:DSCW_59070 or bri:FDF13_03635 or asla:NCTC11923_01676 | -
3-Oxoacyl-[Acyl-Carrier-Protein] Synthase Homolog | hexadecanoyl-acp + H+ + Malonyl-acyl-carrierprotein- ⇌ 3-Oxostearoyl-[acp] + CO2 + ACP | cytosol | 2.3.1.-, 2.3.1.179, 2.3.1.41 | actz:CWT12_05690 or ard:AXF14_09760 or fjo:Fjoh_4313 | -
Beta-Ketoacyl-Acp Synthetase | Dodecanoyl-ACP + Malonyl-acyl-carrierprotein- ⇌ CO2 + 3-oxotetradecanoyl-acp + ACP | cytosol | 2.3.1.179, 2.3.1.180, 2.3.1.41 | actz:CWT12_05690 or ard:AXF14_09760 or fjo:Fjoh_4313 | -
3-Oxo-Meristoyl-[Acyl-Carrier Protein] Reductase | HMA + NADP ⇌ 3-oxotetradecanoyl-acp + NADPH | cytosol | 1.1.1.100, 2.3.1.85, 2.3.1.86 | acq:AM609_09355 or dwd:DSCW_59060 or blr:BRLA_33p000190 or pbv:AR543_00465 or actz:CWT12_05690 or mdx:BTO20_21530 or dwd:DSCW_59070 or bri:FDF13_03635 or asla:NCTC11923_01676 | -
3-oxo-dodecanoyl-[acyl-carrier protein] synthase | Decanoyl-ACP + Malonyl-acyl-carrierprotein- ⇌ CO2 + 3-oxododecanoyl-acp + ACP | cytosol | 2.3.1.179, 2.3.1.180, 2.3.1.41 | actz:CWT12_05690 or ard:AXF14_09760 or fjo:Fjoh_4313 | -
3-Oxo-Dodecanoyl-[Acyl-Carrier Protein] Reductase | D-3-Hydroxydodecanoyl-[acp] + NADP ⇌ 3-oxododecanoyl-acp + NADPH | cytosol | 1.1.1.100, 2.3.1.85, 2.3.1.86 | acq:AM609_09355 or dwd:DSCW_59060 or blr:BRLA_33p000190 or pbv:AR543_00465 or actz:CWT12_05690 or mdx:BTO20_21530 or dwd:DSCW_59070 or bri:FDF13_03635 or asla:NCTC11923_01676 | -
FabD | Malonyl-CoA + H+ + ACP ⇌ CoA + Malonyl-acyl-carrierprotein- | cytosol | 2.3.1.39, 2.3.1.85, 2.3.1.86 | actz:CWT12_05690 | -
3-oxo-decanoyl-[acyl-carrier protein] synthase | Octanoyl-ACP + Malonyl-acyl-carrierprotein- ⇌ CO2 + 3-oxodecanoyl-acp + ACP | cytosol | 2.3.1.179, 2.3.1.180, 2.3.1.41 | actz:CWT12_05690 or ard:AXF14_09760 or fjo:Fjoh_4313 | -
(3R)-3-Hydroxydecanoyl-[acyl-carrier-protein]:NADP+ oxidoreductase | (R)-3-Hydroxydecanoyl-[acyl-carrier protein] + NADP ⇌ 3-oxodecanoyl-acp + NADPH + H+ | cytosol | 1.1.1.100, 2.3.1.85, 2.3.1.86 | acq:AM609_09355 or dwd:DSCW_59060 or blr:BRLA_33p000190 or pbv:AR543_00465 or actz:CWT12_05690 or mdx:BTO20_21530 or dwd:DSCW_59070 or bri:FDF13_03635 or asla:NCTC11923_01676 | -
3-oxoacyl-[acyl-carrier-protein] synthase III, beta-ketoacyl-ACP synthase III / 3-ketoacyl-acyl carrier protein synthase III (KAS III) | Acetyl-CoA + ACP ⇌ CoA + Acetyl-ACP | cytosol | 2.3.1.179, 2.3.1.180, 2.3.1.38 | actz:CWT12_05690 | -
3-oxo-hexanoyl-[acyl-carrier protein] synthase | Butyryl-ACP + Malonyl-acyl-carrierprotein- ⇌ CO2 + 3-Oxohexanoyl-[acp] + ACP | cytosol | 2.3.1.179, 2.3.1.180, 2.3.1.41 | actz:CWT12_05690 or ard:AXF14_09760 or fjo:Fjoh_4313 | -
3-Hydroxyhexanoyl-[Acyl-Carrier Protein] Reductase | D-3-Hydroxyhexanoyl-[acp] + NADP ⇌ 3-Oxohexanoyl-[acp] + NADPH | cytosol | 1.1.1.100, 2.3.1.85, 2.3.1.86 | acq:AM609_09355 or dwd:DSCW_59060 or blr:BRLA_33p000190 or pbv:AR543_00465 or actz:CWT12_05690 or mdx:BTO20_21530 or dwd:DSCW_59070 or bri:FDF13_03635 or asla:NCTC11923_01676 | -
3-oxo-octanoyl-[acyl-carrier protein] synthase | H+ + Hexanoyl-ACP + Malonyl-acyl-carrierprotein- ⇌ CO2 + 3-oxooctanoyl-acp + ACP | cytosol | 2.3.1.179, 2.3.1.180, 2.3.1.41 | actz:CWT12_05690 or ard:AXF14_09760 or fjo:Fjoh_4313 | -
(3R)-3-Hydroxyoctanoyl-[acyl-carrier-protein]:NADP+ oxidoreductase | (R)-3-Hydroxyoctanoyl-[acyl-carrier protein] + NADP ⇌ 3-oxooctanoyl-acp + NADPH + H+ | cytosol | 1.1.1.100, 2.3.1.85, 2.3.1.86 | acq:AM609_09355 or dwd:DSCW_59060 or blr:BRLA_33p000190 or pbv:AR543_00465 or actz:CWT12_05690 or mdx:BTO20_21530 or dwd:DSCW_59070 or bri:FDF13_03635 or asla:NCTC11923_01676 | -
Fatty-Acyl-Acp Hydrolase (N-C8:0) | H2O + Octanoyl-ACP ⇌ octanoate + H+ + ACP | cytosol | 3.1.2.-, 3.1.2.14 | lfb:C1X05_14395 | -
Fatty-Acyl-Acp Hydrolase (N-C10:0) | H2O + Decanoyl-ACP ⇌ Decanoate + H+ + ACP | cytosol | 3.1.2.-, 3.1.2.14 | lfb:C1X05_14395 | -
3.1.2.21-RXN | H2O + Dodecanoyl-ACP ⇌ ddca + H+ + ACP | cytosol | 3.1.2.14, 3.1.2.21 | lfb:C1X05_14395 | -
Trans Dodec-2-Enoyl-[Acp] Reductase | Dodecanoyl-ACP + NAD ⇌ (2E)-Dodecenoyl-[acp] + NADH + 2 H+ | cytosol | 1.3.1.9, 2.3.1.86 | actz:CWT12_05690 | -
Fatty-Acid Synthase | D-3-Hydroxydodecanoyl-[acp] ⇌ H2O + (2E)-Dodecenoyl-[acp] | cytosol | 2.3.1.85, 2.3.1.86, 4.2.1.58 | actz:CWT12_05690 | -
2enoyl-acp reductase (c10:0) | Decanoyl-ACP + NAD ⇌ (2E)-Decenoyl-[acp] + NADH + 2 H+ | cytosol | 1.3.1.9, 2.3.1.86 | actz:CWT12_05690 | -
Fatty-Acid Synthase | (R)-3-Hydroxydecanoyl-[acyl-carrier protein] ⇌ H2O + H+ + (2E)-Decenoyl-[acp] | cytosol | 2.3.1.85, 2.3.1.86, 4.2.1.58 | actz:CWT12_05690 | -
Fatty-Acid Synthase | (R)-3-Hydroxyoctanoyl-[acyl-carrier protein] ⇌ (2E)-Octenoyl-[acp] + H2O | cytosol | 2.3.1.85, 2.3.1.86, 4.2.1.58 | actz:CWT12_05690 | -
Trans Oct-2-Enoyl-[Acp] Reductase | Octanoyl-ACP + NAD ⇌ NADH + H+ + (2E)-Octenoyl-[acp] | cytosol | 1.3.1.9, 2.3.1.86 | actz:CWT12_05690 | -
Fatty-Acid Synthase | HMA ⇌ (2E)-Tetradecenoyl-[acp] + H2O | cytosol | 2.3.1.85, 2.3.1.86, 4.2.1.59 | actz:CWT12_05690 | -
C-acyltransferase(decarboxylating, oxoacyl- and enoyl-reducing) | NAD + Myristoyl-ACP ⇌ NADH + 2 H+ + (2E)-Tetradecenoyl-[acp] | cytosol | 1.3.1.9, 2.3.1.86 | actz:CWT12_05690 | -
2enoyl-acp reductase (c16:0) | NAD + hexadecanoyl-acp ⇌ (2E)-Hexadecenoyl-[acp] + NADH + H+ | cytosol | 1.3.1.9, 2.3.1.86 | actz:CWT12_05690 | -
Fatty-Acid Synthase | 2 H+ + R-3-hydroxypalmitoyl-acyl-carrierprotein- ⇌ H2O + (2E)-Hexadecenoyl-[acp] | cytosol | 2.3.1.85, 2.3.1.86, 4.2.1.61 | actz:CWT12_05690 | -
Trans Hex-2-Enoyl-[Acp]-Reductase | Hexanoyl-ACP + NAD ⇌ (2E)-Hexenoyl-[acp] + NADH + H+ | cytosol | 1.3.1.9, 2.3.1.86 | actz:CWT12_05690 | -
Fatty-Acid Synthase | D-3-Hydroxyhexanoyl-[acp] ⇌ H2O + (2E)-Hexenoyl-[acp] | cytosol | 2.3.1.85, 2.3.1.86, 4.2.1.58 | actz:CWT12_05690 | -
2enoyl-acp reductase (c4:0) | Butyryl-ACP + NAD ⇌ But-2-enoyl-[acyl-carrier protein] + NADH + 2 H+ | cytosol | 1.3.1.9, 2.3.1.86 | actz:CWT12_05690 | -
Crotonoyl-[Acyl-Carrier-Protein] Hydratase | (R)-3-Hydroxybutanoyl-[acyl-carrier protein] ⇌ H2O + But-2-enoyl-[acyl-carrier protein] | cytosol | 4.2.1.58 | actz:CWT12_05690 | -
ACCOACr | ATP + Acetyl-CoA + H2CO3 → ADP + Phosphate + H+ + Malonyl-CoA | cytosol | 6.4.1.2 | ard:AXF14_10580 | -